AGORA2 Salmonella enterica subsp enterica serovar Enteritidis str 639672 46: Purine catabolism
Organism: Salmonella enterica subsp enterica serovar Enteritidis str 639672 46
13 reactions and 12 genes.

1. 5aizc decarboxylase, EC 4.1.1.21
   5-amino-1-(5-phospho-D-ribosyl)imidazole-4-carboxylate + H+ -> 5-amino-1-(5-phospho-D-ribosyl)imidazole + CO2  (cytosol)
   Genes: (SEEE7246_RS40870 and SEEE7246_RS40865) or SEEE7246_RS40870 or SEEE7246_RS40865

2. Adenosine Deaminase, EC 3.5.4.4
   Adenosine + H2O + H+ -> Inosine + Ammonium  (cytosol)
   Genes: SEEE7246_RS35485

3. Purine-Nucleoside Phosphorylase (Inosine), EC 2.4.2.1, 2.4.2.15
   Inosine + phosphate <-> Hypoxanthine + alpha-D-Ribose 1-phosphate  (cytosol)
   Genes: SEEE7246_RS26885 or SEEE7246_RS37890

4. Purine-Nucleoside Phosphorylase (Deoxyinosine), EC 2.4.2.1, 2.4.2.4
   Deoxyinosine + phosphate <-> 2-Deoxy-D-ribose 1-phosphate + Hypoxanthine  (cytosol)
   Genes: SEEE7246_RS26885 or SEEE7246_RS37890

5. Purine-Nucleoside Phosphorylase (Deoxyadenosine), EC 2.4.2.1
   2-deoxyadenosine + phosphate <-> 2-Deoxy-D-ribose 1-phosphate + Adenine  (cytosol)
   Genes: SEEE7246_RS26885 or SEEE7246_RS37890

6. Purine-Nucleoside Phosphorylase (Deoxyguanosine), EC 2.4.2.1, 2.4.2.4
   Deoxyguanosine + phosphate <-> 2-Deoxy-D-ribose 1-phosphate + Guanine  (cytosol)
   Genes: SEEE7246_RS26885 or SEEE7246_RS37890

7. Purine-Nucleoside Phosphorylase (Guanosine), EC 2.4.2.1, 2.4.2.15
   Guanosine + phosphate <-> Guanine + alpha-D-Ribose 1-phosphate  (cytosol)
   Genes: SEEE7246_RS26885 or SEEE7246_RS37890

8. adenosine hydrolase, EC 3.2.2.8
   Adenosine + H2O -> Adenine + D-ribose  (cytosol)
   Genes: SEEE7246_RS27270

9. allantoinase, EC 3.5.2.5
   Allantoin + H2O -> allantoate + H+  (cytosol)
   Genes: SEEE7246_RS40920

10. 5-Nucleotidase (IMP), EC 3.1.3.5, 3.1.3.99
   H2O + IMP -> Inosine + phosphate  (cytosol)
   Genes: SEEE7246_RS26225 or SEEE7246_RS27170

11. ureidoglycolate dehydrogenase, EC 1.1.1.154
   NAD+ + (-)-Ureidoglycolate -> H+ + NADH + Oxalureate  (cytosol)
   Genes: SEEE7246_RS40895

12. (S)-urdglyc[c]:nad[c]P+ oxidoreductase, EC 1.1.1.154
   NADP+ + (-)-Ureidoglycolate <-> H+ + NADPH + Oxalureate  (cytosol)
   Genes: SEEE7246_RS40895

13. xanthine phosphoribosyltransferase, EC 2.4.2.22, 2.4.2.8
   5-Phospho-alpha-D-ribose 1-diphosphate + Xanthine -> Diphosphate + Xanthosine 5-phosphate  (cytosol)
   Genes: SEEE7246_RS33345 or SEEE7246_RS41930

Genes: SEEE7246_RS40870, SEEE7246_RS40865, SEEE7246_RS35485, SEEE7246_RS27270, SEEE7246_RS40920, SEEE7246_RS26225, SEEE7246_RS27170, SEEE7246_RS26885, SEEE7246_RS37890, SEEE7246_RS40895, SEEE7246_RS33345, SEEE7246_RS41930